Valine, leucine and isoleucine biosynthesis in an organism or community that the file does not name
Subsystem of Cylindrospermopsis_SEED_model (TZhang-ui/cyanobacteria-thermal-boundaries), a genome-scale metabolic model of an organism or community that the file does not name. It holds 8 reactions and 8 genes.
The model file names no subsystems; reactions are grouped by the subsystem or pathway that their identifiers have in BiGG, VMH, KEGG or MetaCyc, so a group may be only a fragment of its pathway.

reaction | equation | compartment | EC | gene rule | PMID
L-Valine:pyruvate aminotransferase | Pyruvate + L-Valine <=> L-Alanine + 3-Methyl-2-oxobutanoate | cytosol_0 | 2.6.1.66 | HGD76_08925 | -
acetyl CoA 3 methyl 2 oxobutanoate C acetyltransferase thioester hydrolysing carboxymethyl forming | H2O + Acetyl-CoA + 3-Methyl-2-oxobutanoate => CoA + H+ + 2-Isopropylmalate | cytosol_0 | 2.3.3.13, 4.1.3.12 | HGD76_06890 | -
2-Isopropylmalate hydro-lyase | 2-Isopropylmalate <=> H2O + 2-Isopropylmaleate | cytosol_0 | 4.2.1.33 | HGD76_23430 or (HGD76_23425 or HGD76_05895) or ((HGD76_23425 or HGD76_05895) and HGD76_23430) | -
3-Isopropylmalate hydro-lyase | 3-Isopropylmalate <=> H2O + 2-Isopropylmaleate | cytosol_0 | 4.2.1.33 | HGD76_23430 or (HGD76_23425 or HGD76_05895) or (HGD76_23430 and (HGD76_05895 or HGD76_23425)) | -
3-Isopropylmalate:NAD+ oxidoreductase | NAD + 3-Isopropylmalate <=> NADH + H+ + 2-isopropyl-3-oxosuccinate | cytosol_0 | 1.1.1.85 | (HGD76_10925 or HGD76_05890) or (HGD76_05890 or HGD76_10925) | -
2-Oxo-4-methyl-3-carboxypentanoate decarboxylation | H+ + 2-isopropyl-3-oxosuccinate => CO2 + 4MOP | cytosol_0 | - | HGD76_05890 or HGD76_10925 | -
2 3 Dihydroxy 3 methylpentanoate hydro lyase | 2,3-Dihydroxy-3-methylvalerate => H2O + 3MOP | cytosol_0 | 4.2.1.9 | HGD76_04855 | -
2R 3S 3 methylmalate NAD plus oxidoreductase | NADH + CO2 + 2-Oxobutyrate <=> NAD + D-erythro-3-Methylmalate | cytosol_0 | 1.1.1.85 | HGD76_05890 or HGD76_10925 | -